AGORA2 Bacillus pumilus ATCC 7061: Terpenoid backbone biosynthesis
Organism: Bacillus pumilus ATCC 7061
18 reactions and 11 genes.

1. Dehydrosqualene desaturase (EC 1.14.99.-), EC 1.3.8.2
   Dehydrosqualene + 3 FAD → 4,4-Diaponeurosporene + 3 FADH2  (cytosol)
   Genes: g.2139.peg.3904

2. 1-deoxy-D-xylulose 5-phosphate synthase, EC 4.1.3.37
   Glyceraldehyde 3-phosphate + H+ + Pyruvate → CO2 + 1-deoxy-D-xylulose 5-phosphate  (cytosol)
   Genes: 536229.4.2612.peg

3. 1-deoxy-D-xylulose reductoisomerase, reversible, EC 1.1.1.267
   1-deoxy-D-xylulose 5-phosphate + H+ + NADPH ⇌ 2-C-methyl-D-erythritol 4-phosphate + NADP+  (cytosol)
   Genes: g.2139.peg.1458

4. 2-C-methyl-D-erythritol 4-phosphate cytidylyltransferase, EC 2.7.7.60
   2-C-methyl-D-erythritol 4-phosphate + CTP + H+ → 4-(cytidine 5-diphospho)-2-C-methyl-D-erythritol + Diphosphate  (cytosol)
   Genes: g.2139.peg.2714

5. 4-(cytidine 5-diphospho)-2-C-methyl-D-erythritol kinase, EC 2.7.1.148
   4-(cytidine 5-diphospho)-2-C-methyl-D-erythritol + ATP → 2-phospho-4-(cytidine 5-diphospho)-2-C-methyl-D-erythritol + ADP + H+  (cytosol)
   Genes: g.2139.peg.3952

6. 2-C-methyl-D-erythritol 2,4-cyclodiphosphate synthase, EC 4.6.1.12
   2-phospho-4-(cytidine 5-diphospho)-2-C-methyl-D-erythritol → 2-C-methyl-D-erythritol 2,4-cyclodiphosphate + CMP  (cytosol)
   Genes: g.2139.peg.2848

7. 2C-methyl-D-erythritol 2,4 cyclodiphosphate dehydratase, EC 1.17.7.1
   2-C-methyl-D-erythritol 2,4-cyclodiphosphate + NADH → 1-hydroxy-2-methyl-2-(E)-butenyl 4-diphosphate + H2O + NAD+  (cytosol)
   Genes: g.2139.peg.2229

8. 1-hydroxy-2-methyl-2-(E)-butenyl 4-diphosphate reductase (dmpp), EC 1.17.1.2
   1-hydroxy-2-methyl-2-(E)-butenyl 4-diphosphate + H+ + NADH → Dimethylallyl diphosphate + H2O + NAD+  (cytosol)
   Genes: g.2139.peg.2970

9. 4-hydroxy-3-methylbut-2-enyl diphosphate reductase (NADP), reversible, EC 1.17.1.2
   1-hydroxy-2-methyl-2-(E)-butenyl 4-diphosphate + H+ + NADPH ⇌ Dimethylallyl diphosphate + H2O + NADP+  (cytosol)
   Genes: g.2139.peg.2970

10. 1-hydroxy-2-methyl-2-(E)-butenyl 4-diphosphate reductase (ipdp), EC 1.17.1.2
   1-hydroxy-2-methyl-2-(E)-butenyl 4-diphosphate + H+ + NADH → H2O + Isopentenyl diphosphate + NAD+  (cytosol)
   Genes: g.2139.peg.2970

11. geranylgeranyltranstransferase, EC 2.5.1.81
   2-trans,6-trans,10-trans-geranylgeranyl diphosphate(3-) + Isopentenyl diphosphate → all-trans-Pentaprenyl diphosphate + Diphosphate  (cytosol)
   Genes: g.2139.peg.1303 or g.2139.peg.1306

12. trans-pentaprenyltranstransferase, EC 2.5.1.90
   Isopentenyl diphosphate + all-trans-Pentaprenyl diphosphate → all-trans-Hexaprenyl diphosphate + Diphosphate  (cytosol)
   Genes: g.2139.peg.1303 or g.2139.peg.1306

13. trans-hexaprenyltranstransferase, EC 2.5.1.30
   all-trans-Hexaprenyl diphosphate + Isopentenyl diphosphate → all-trans-Heptaprenyl diphosphate + Diphosphate  (cytosol)
   Genes: g.2139.peg.1303 and g.2139.peg.1306

14. all-trans-Heptaprenyltransferase, EC 2.5.1.90
   all-trans-Heptaprenyl diphosphate + Isopentenyl diphosphate → all-trans-Octaprenyl diphosphate + Diphosphate  (cytosol)

15. isopentenyl-diphosphateNAD(P)+ oxidoreductase, EC 1.17.1.2
   1-hydroxy-2-methyl-2-(E)-butenyl 4-diphosphate + H+ + NADPH → H2O + Isopentenyl diphosphate + NADP+  (cytosol)
   Genes: g.2139.peg.2970

16. geranylgeranyltransferase, EC 2.5.1.32
   2 2-trans,6-trans,10-trans-geranylgeranyl diphosphate(3-) ⇌ Prephytoene diphosphate + Diphosphate  (cytosol)
   Genes: g.2139.peg.3910

17. geranylgeranyltransferase, EC 2.5.1.32
   Prephytoene diphosphate ⇌ Phytoene + Diphosphate  (cytosol)
   Genes: g.2139.peg.3910

18. geranylgeranyltransferase, EC 2.5.1.32
   Prephytoene diphosphate ⇌ 15-cis-Phytoene + Diphosphate  (cytosol)
   Genes: g.2139.peg.3910

Genes: g.2139.peg.3952, g.2139.peg.3904, g.2139.peg.2970, g.2139.peg.1458, 536229.4.2612.peg, g.2139.peg.3910, g.2139.peg.1303, g.2139.peg.1306, g.2139.peg.2229, g.2139.peg.2848, g.2139.peg.2714